A KEGG organism pathway
Organism: Geobacillus subterraneus (Prokaryotes > Bacteria > Bacilli > Geobacillus) (part 5 of 8)
The steps and any description are KEGG's general ones. This genome's genes are matched to them by orthology.

## Reaction sequence 67
(4) (S)-Dihydroorotate <=> Orotate. (S)-Dihydroorotate + NAD+ <=> Orotate + H+ + NADH (R01869, EC 1.3.1.14). Catalysed by dihydroorotate dehydrogenase electron transfer subunit: GS3922_10750; dihydroorotate dehydrogenase (NAD+) catalytic subunit: GS3922_10745.
(5) Orotate + 5-Phospho-alpha-D-ribose 1-diphosphate <=> Orotidine 5'-phosphate. Orotidine 5'-phosphate + Diphosphate <=> Orotate + 5-Phospho-alpha-D-ribose 1-diphosphate (R01870, EC 2.4.2.10). Catalysed by orotate phosphoribosyltransferase: GS3922_10735.
(6) Orotidine 5'-phosphate <=> UMP. Orotidine 5'-phosphate <=> UMP + CO2 (R00965, EC 4.1.1.23). Catalysed by orotidine-5'-phosphate decarboxylase: GS3922_10740.

## Reaction sequence 68 (genes listed for only part of it)
(1) Oxaloacetate + Propanoyl-CoA <=> 2-Methylcitrate. 2-Methylcitrate + CoA <=> Propanoyl-CoA + Oxaloacetate + H2O (R00931, EC 2.3.3.5). Catalysed by 2-methylcitrate synthase: GS3922_02535.
(2) 2-Methylcitrate <=> 2-Methyl-trans-aconitate. Reaction R11263. No gene is listed for this step.
(3) 2-Methyl-trans-aconitate <=> (Z)-But-2-ene-1,2,3-tricarboxylate. Reaction R11264. No gene is listed for this step.
(4) (Z)-But-2-ene-1,2,3-tricarboxylate <=> (2S,3R)-3-Hydroxybutane-1,2,3-tricarboxylate. (2S,3R)-3-Hydroxybutane-1,2,3-tricarboxylate <=> (Z)-But-2-ene-1,2,3-tricarboxylate + H2O (R04425, EC 4.2.1.99). Catalysed by aconitate hydratase A / 2-methylisocitrate dehydratase: GS3922_09780.
(5) (2S,3R)-3-Hydroxybutane-1,2,3-tricarboxylate <=> Succinate. (2S,3R)-3-Hydroxybutane-1,2,3-tricarboxylate <=> Pyruvate + Succinate (R00409, EC 4.1.3.30). Catalysed by isocitrate/methylisocitrate lyase: GS3922_12635.
(6) Succinate <=> Fumarate. Reaction R02164 (sdhA, sdhB, GS3922_02835), as in step 8 of reaction sequence 3.
(7) Fumarate <=> (S)-Malate. Reaction R01082 (GS3922_13545, GS3922_14380), as in step 9 of reaction sequence 3.
(8) (S)-Malate <=> Oxaloacetate. Reaction R00342 (GS3922_02545), as in step 10 of reaction sequence 3.

## Reaction sequence 69
(1) Nitrate <=> Nitrite. Reaction R00798 (narZ, narH, GS3922_07185, GS3922_07375, GS3922_12125), as in step 1 of reaction sequence 45.
(2) Nitrite <=> Nitric oxide. Nitric oxide + H2O + Ferricytochrome c <=> Nitrite + Ferrocytochrome c + H+ (R00783, EC 1.7.2.1). Catalysed by nitrite reductase (NO-forming): GS3922_12155. Alternatively: Nitric oxide + H2O + Oxidized azurin <=> Nitrite + Reduced azurin + H+ (R00785, EC 1.7.2.1). Catalysed by nitrite reductase (NO-forming): GS3922_12155.
(3) Nitric oxide <=> Nitrous oxide. 2 Nitric oxide + 2 Ferrocytochrome c + 2 H+ <=> Nitrous oxide + 2 Ferricytochrome c + H2O (R00294, EC 1.7.2.5). Catalysed by nitric oxide reductase subunit B: GS3922_12215.
(4) Nitrous oxide <=> Nitrogen. Nitrogen + 2 Ferricytochrome c + H2O <=> Nitrous oxide + 2 Ferrocytochrome c + 2 H+ (R02804, EC 1.7.2.4). Catalysed by nitrous-oxide reductase: GS3922_07280.

## Reaction sequence 70 (genes listed for only part of it)
(1) UDP <=> dUDP. Reaction R02018 (GS3922_04055, GS3922_11855, GS3922_02395, GS3922_11850), as in step 7 of reaction sequence 16.
(2) dUDP <=> dUTP. Reaction R02331 (GS3922_05000), as in step 8 of reaction sequence 16.
(3) dUTP <=> dUMP. Reaction R02100. No gene is listed for this step.
(4) dUMP <=> dTMP. dUMP + 5,10-Methylenetetrahydrofolate <=> Dihydrofolate + dTMP (R02101, EC 2.1.1.45). Catalysed by thymidylate synthase: GS3922_07625.
(5) dTMP <=> dTDP. ATP + dTMP <=> ADP + dTDP (R02094, EC 2.7.4.9). Catalysed by dTMP kinase: GS3922_15590.
(6) dTDP <=> dTTP. ATP + dTDP <=> ADP + dTTP (R02093, EC 2.7.4.6). Catalysed by nucleoside-diphosphate kinase: GS3922_05000.

## Reaction sequence 71 (genes listed for only part of it)
(1) AMP <=> IMP. Reaction R00181. No gene is listed for this step.
(2) IMP <=> Inosine. IMP + H2O <=> Inosine + Orthophosphate (R01126, EC 3.1.3.5). Catalysed by 5'-nucleotidase: GS3922_07690.
(3) From the substrate of step 1: AMP <=> Adenosine. AMP + H2O <=> Adenosine + Orthophosphate (R00183, EC 3.1.3.5). Catalysed by 5'-nucleotidase: GS3922_07690.
(4) Adenosine <=> Inosine. Adenosine + H2O <=> Inosine + Ammonia (R01560, EC 3.5.4.4). Catalysed by purine-nucleoside/S-methyl-5'-thioadenosine phosphorylase / adenosine deaminase: GS3922_10825.
(5) Inosine <=> Hypoxanthine. Inosine + Orthophosphate <=> Hypoxanthine + alpha-D-Ribose 1-phosphate (R01863, EC 2.4.2.1). Catalysed by purine-nucleoside phosphorylase: GS3922_04505; purine-nucleoside phosphorylase: GS3922_08675; purine-nucleoside/S-methyl-5'-thioadenosine phosphorylase / adenosine deaminase: GS3922_10825.
(6) Hypoxanthine <=> Xanthine. Reaction R01768 or R01769. No gene is listed for this step.
(7) Xanthine <=> Urate. Reaction R02103 or R02107. No gene is listed for this step.

## Reaction sequence 72
(1) Chorismate <=> Prephenate (R01715, EC 5.4.99.5). Catalysed by chorismate mutase: GS3922_05020; chorismate mutase: GS3922_03165; 3-deoxy-7-phosphoheptulonate synthase / chorismate mutase: GS3922_02190.
(2) Prephenate <=> Phenylpyruvate. Prephenate <=> Phenylpyruvate + H2O + CO2 (R01373, EC 4.2.1.51). Catalysed by prephenate dehydratase: GS3922_03170.
(3) Phenylpyruvate <=> L-Phenylalanine. L-Phenylalanine + 2-Oxoglutarate <=> Phenylpyruvate + L-Glutamate (R00694, EC 2.6.1.1, 2.6.1.9). Catalysed by aspartate aminotransferase: GS3922_05175; histidinol-phosphate aminotransferase: GS3922_05055.

## Reaction sequence 73
(1) Chorismate <=> Prephenate. Reaction R01715 (GS3922_05020, GS3922_03165, GS3922_02190), as in step 1 of reaction sequence 72.
(2) Prephenate <=> 3-(4-Hydroxyphenyl)pyruvate. Prephenate + NAD+ <=> 3-(4-Hydroxyphenyl)pyruvate + CO2 + NADH + H+ (R01728, EC 1.3.1.12). Catalysed by prephenate dehydrogenase: GS3922_05060.
(3) 3-(4-Hydroxyphenyl)pyruvate <=> L-Tyrosine. L-Tyrosine + 2-Oxoglutarate <=> 3-(4-Hydroxyphenyl)pyruvate + L-Glutamate (R00734, EC 2.6.1.1, 2.6.1.9). Catalysed by aspartate aminotransferase: GS3922_05175; histidinol-phosphate aminotransferase: GS3922_05055.

## Reaction sequence 74
(1) Dimethylallyl diphosphate + Isopentenyl diphosphate <=> Geranyl diphosphate. Dimethylallyl diphosphate + Isopentenyl diphosphate <=> Diphosphate + Geranyl diphosphate (R01658, EC 2.5.1.1). Catalysed by geranylgeranyl diphosphate synthase, type II: GS3922_04190.
(2) Geranyl diphosphate + Isopentenyl diphosphate <=> trans,trans-Farnesyl diphosphate. Geranyl diphosphate + Isopentenyl diphosphate <=> Diphosphate + trans,trans-Farnesyl diphosphate (R02003, EC 2.5.1.10). Catalysed by geranylgeranyl diphosphate synthase, type II: GS3922_04190.
(3) trans,trans-Farnesyl diphosphate + Isopentenyl diphosphate <=> Geranylgeranyl diphosphate. trans,trans-Farnesyl diphosphate + Isopentenyl diphosphate <=> Diphosphate + Geranylgeranyl diphosphate (R02061, EC 2.5.1.29). Catalysed by geranylgeranyl diphosphate synthase, type II: GS3922_04190.

## Reaction sequence 75 (genes listed for only part of it)
(1) Tetrahydrofolate <=> 5,10-Methylenetetrahydrofolate. 5,10-Methylenetetrahydrofolate + Glycine + H2O <=> Tetrahydrofolate + L-Serine (R00945, EC 2.1.2.1). Catalysed by glycine hydroxymethyltransferase: GS3922_16425.
(2) 5,10-Methylenetetrahydrofolate <=> 5,10-Methenyltetrahydrofolate. 5,10-Methylenetetrahydrofolate + NADP+ <=> 5,10-Methenyltetrahydrofolate + NADPH (R01220, EC 1.5.1.5). Catalysed by methylenetetrahydrofolate dehydrogenase (NADP+) / methenyltetrahydrofolate cyclohydrolase: GS3922_04175.
(3) 5,10-Methenyltetrahydrofolate <=> 10-Formyltetrahydrofolate. 5,10-Methenyltetrahydrofolate + H2O <=> 10-Formyltetrahydrofolate + H+ (R01655, EC 3.5.4.9). Catalysed by methylenetetrahydrofolate dehydrogenase (NADP+) / methenyltetrahydrofolate cyclohydrolase: GS3922_04175.
(4) 10-Formyltetrahydrofolate <=> Tetrahydrofolate. Reaction R00943. No gene is listed for this step.

## Reaction sequence 76
(1) Propanoyl-CoA <=> (S)-Methylmalonyl-CoA. ATP + Propanoyl-CoA + HCO3- <=> ADP + Orthophosphate + (S)-Methylmalonyl-CoA (R01859, EC 6.4.1.3). Catalysed by propionyl-CoA carboxylase beta subunit: GS3922_04350.
(2) (S)-Methylmalonyl-CoA <=> (R)-Methylmalonyl-CoA. (R)-Methylmalonyl-CoA <=> (S)-Methylmalonyl-CoA (R02765, EC 5.1.99.1). Catalysed by methylmalonyl-CoA/ethylmalonyl-CoA epimerase: GS3922_04345.
(3) (R)-Methylmalonyl-CoA <=> Succinyl-CoA (R00833, EC 5.4.99.2). Catalysed by methylmalonyl-CoA mutase: GS3922_04300, GS3922_04305.

## Reaction sequence 77 (genes listed for only part of it)
(1) Pyruvate <=> (R)-2-Methylmalate. Reaction R07399. No gene is listed for this step.
(2) (R)-2-Methylmalate <=> 2-Methylmaleate. (R)-2-Methylmalate <=> 2-Methylmaleate + H2O (R03896, EC 4.2.1.35). Catalysed by 3-isopropylmalate/(R)-2-methylmalate dehydratase large subunit: GS3922_02915; 3-isopropylmalate/(R)-2-methylmalate dehydratase small subunit: GS3922_02920.
(3) 2-Methylmaleate <=> D-erythro-3-Methylmalate. 2-Methylmaleate + H2O <=> D-erythro-3-Methylmalate (R03898, EC 4.2.1.35). Catalysed by 3-isopropylmalate/(R)-2-methylmalate dehydratase large subunit: GS3922_02915; 3-isopropylmalate/(R)-2-methylmalate dehydratase small subunit: GS3922_02920.
(4) D-erythro-3-Methylmalate <=> 2-Oxobutanoate. 2-Oxobutanoate + CO2 + NADH + H+ <=> D-erythro-3-Methylmalate + NAD+ (R00994, EC 1.1.1.85). Catalysed by 3-isopropylmalate dehydrogenase: GS3922_02910.

## Reaction sequence 78 (genes listed for only part of it)
(1) 3-Phospho-D-glycerate <=> 3-Phosphonooxypyruvate. 3-Phospho-D-glycerate + NAD+ <=> 3-Phosphonooxypyruvate + NADH + H+ (R01513, EC 1.1.1.95). Catalysed by D-3-phosphoglycerate dehydrogenase / 2-oxoglutarate reductase: GS3922_04800.
(2) 3-Phosphonooxypyruvate <=> O-Phospho-L-serine. O-Phospho-L-serine + 2-Oxoglutarate <=> 3-Phosphonooxypyruvate + L-Glutamate (R04173, EC 2.6.1.52). Catalysed by phosphoserine aminotransferase: GS3922_12765.
(3) O-Phospho-L-serine <=> L-Serine. Reaction R00582. No gene is listed for this step.

## Reaction sequence 79 (genes listed for only part of it)
(1) Putrescine <=> N-Acetylputrescine. Reaction R01156. No gene is listed for this step.
(2) N-Acetylputrescine <=> N4-Acetylaminobutanal. N-Acetylputrescine + H2O + Oxygen <=> N4-Acetylaminobutanal + Ammonia + Hydrogen peroxide (R04025, EC 1.4.3.4). Catalysed by monoamine oxidase: GS3922_14215.
(3) N4-Acetylaminobutanal <=> 4-Acetamidobutanoate. N4-Acetylaminobutanal + NAD+ + H2O <=> 4-Acetamidobutanoate + NADH + H+ (R05050, EC 1.2.1.3). Catalysed by aldehyde dehydrogenase (NAD+): GS3922_14685.
(4) 4-Acetamidobutanoate <=> 4-Aminobutanoate. Reaction R01987. No gene is listed for this step.

## Reaction sequence 80
(1) Starch <=> D-Glucose 1-phosphate. Starch + Orthophosphate <=> Amylose + D-Glucose 1-phosphate (R02111, EC 2.4.1.1). Catalysed by glycogen phosphorylase: GS3922_01855; pullulanase: GS3922_02115.
(2) D-Glucose 1-phosphate <=> D-Glucose 6-phosphate (R08639, EC 5.4.2.2). Catalysed by phosphoglucomutase: GS3922_13010; phosphomannomutase / phosphoglucomutase: GS3922_13840.

## Reaction sequence 81 (genes listed for only part of it)
(1) L-Ornithine <=> D-Ornithine. Reaction R00672. No gene is listed for this step.
(2) D-Ornithine + Citrate <=> N5-Citryl-D-ornithine. D-Ornithine + Citrate + ATP <=> N5-Citryl-D-ornithine + AMP + Diphosphate (R12353, EC 6.3.2.58). Catalysed by D-ornithine---citrate ligase: GS3922_13795.
(3) N5-Citryl-D-ornithine + Citrate <=> Staphyloferrin A. N5-Citryl-D-ornithine + Citrate + ATP <=> Staphyloferrin A + AMP + Diphosphate (R12354, EC 6.3.2.57). Catalysed by staphyloferrin A synthase: GS3922_13790.

## Reaction sequence 82 (genes listed for only part of it)
(1) GMP <=> Guanosine. GMP + H2O <=> Guanosine + Orthophosphate (R01227, EC 3.1.3.5). Catalysed by 5'-nucleotidase: GS3922_07690.
(2) Guanosine <=> Guanine. Guanosine + Orthophosphate <=> Guanine + alpha-D-Ribose 1-phosphate (R02147, EC 2.4.2.1). Catalysed by purine-nucleoside phosphorylase: GS3922_04505; purine-nucleoside phosphorylase: GS3922_08675; purine-nucleoside/S-methyl-5'-thioadenosine phosphorylase / adenosine deaminase: GS3922_10825.
(3) Guanine <=> Xanthine. Reaction R01676. No gene is listed for this step.
(4) Xanthine <=> Urate. Reaction R02103 or R02107. No gene is listed for this step.

## Further reactions
- Propenoyl-CoA <=> Propanoyl-CoA. Propanoyl-CoA + NADP+ <=> Propenoyl-CoA + NADPH + H+ (R00919, EC 1.3.1.-). Catalysed by acrylyl-CoA reductase (NADPH): GS3922_09470.
- Catechol <=> 2-Hydroxymuconate semialdehyde. Catechol + Oxygen <=> 2-Hydroxymuconate semialdehyde (R00816, EC 1.13.11.2). Catalysed by catechol 2,3-dioxygenase: GS3922_14760.
- 2-Hydroxymuconate <=> gamma-Oxalocrotonate (R03966, EC 5.3.2.6). Catalysed by 4-oxalocrotonate tautomerase: GS3922_16225.
- 4-Methylcatechol <=> 2-Hydroxy-5-methyl-cis,cis-muconic semialdehyde. 4-Methylcatechol + Oxygen <=> 2-Hydroxy-5-methyl-cis,cis-muconic semialdehyde (R05295, EC 1.13.11.2). Catalysed by catechol 2,3-dioxygenase: GS3922_14760.
- 2-Hydroxy-5-methyl-cis,cis-muconate <=> 2-Oxo-5-methyl-cis-muconate (R05389, EC 5.3.2.6). Catalysed by 4-oxalocrotonate tautomerase: GS3922_16225.
- 3-Oxo-OPC8-CoA <=> OPC6-CoA. OPC6-CoA + Acetyl-CoA <=> CoA + 3-Oxo-OPC8-CoA (R07891, EC 2.3.1.16). Catalysed by acetyl-CoA acyltransferase: GS3922_01160, GS3922_02365, GS3922_09910.
- 3-Oxo-OPC6-CoA <=> OPC4-CoA. OPC4-CoA + Acetyl-CoA <=> CoA + 3-Oxo-OPC6-CoA (R07895, EC 2.3.1.16). Catalysed by acetyl-CoA acyltransferase: GS3922_01160, GS3922_02365, GS3922_09910.
- 3-Oxo-OPC4-CoA <=> (+)-7-Isojasmonic acid CoA. (+)-7-Isojasmonic acid CoA + Acetyl-CoA <=> CoA + 3-Oxo-OPC4-CoA (R07899, EC 2.3.1.16). Catalysed by acetyl-CoA acyltransferase: GS3922_01160, GS3922_02365, GS3922_09910.
- Pyruvate <=> Oxaloacetate. ATP + Pyruvate + HCO3- <=> ADP + Orthophosphate + Oxaloacetate (R00344, EC 6.4.1.1). Catalysed by pyruvate carboxylase: GS3922_11085.
- (R)-3-Hydroxybutanoyl-CoA <=> Crotonoyl-CoA. (R)-3-Hydroxybutanoyl-CoA <=> Crotonoyl-CoA + H2O (R03027, EC 4.2.1.55). Catalysed by 3-hydroxybutyryl-CoA dehydratase: GS3922_02550, GS3922_06295.
- (2S)-Ethylmalonyl-CoA <=> (2R)-Ethylmalonyl-CoA (R09979, EC 5.1.99.1). Catalysed by methylmalonyl-CoA/ethylmalonyl-CoA epimerase: GS3922_04345.
- 2-Oxoglutarate <=> L-Glutamate. L-Glutamate + NADP+ + H2O <=> 2-Oxoglutarate + Ammonia + NADPH + H+ (R00248, EC 1.4.1.13). Catalysed by glutamate synthase (NADPH) large chain: GS3922_09460; glutamate synthase (NADPH) small chain: GS3922_09455.
- D-Erythrose 4-phosphate + Glycerone phosphate <=> Sedoheptulose 1,7-bisphosphate. Sedoheptulose 1,7-bisphosphate <=> Glycerone phosphate + D-Erythrose 4-phosphate (R01829, EC 4.1.2.13). Catalysed by fructose-bisphosphate aldolase, class II: GS3922_07130, GS3922_16340.
- Hydroxypyruvate <=> D-Glycerate. D-Glycerate + NAD+ <=> Hydroxypyruvate + NADH + H+ (R01388, EC 1.1.1.26). Catalysed by glyoxylate reductase: GS3922_01370.
- D-Glycerate <=> 2-Phospho-D-glycerate. D-Glycerate + ATP <=> 2-Phospho-D-glycerate + ADP (R08572, EC 2.7.1.165). Catalysed by glycerate 2-kinase: GS3922_15935.
- Glycolate + Oxygen <=> Glyoxylate + Hydrogen peroxide (R00475, EC 1.1.3.15). Catalysed by glycolate dehydrogenase FAD-linked subunit: GS3922_08890, GS3922_13670; glycolate dehydrogenase FAD-binding subunit: GS3922_08900; glycolate dehydrogenase iron-sulfur subunit: GS3922_08895, GS3922_13665.
- Uridine <=> alpha-D-Ribose 1-phosphate. Uridine + Orthophosphate <=> Uracil + alpha-D-Ribose 1-phosphate (R01876, EC 2.4.2.2). Catalysed by pyrimidine-nucleoside phosphorylase: deoA (GS3922_04510).
- 2-Methoxy-6-all-trans-polyprenyl-1,4-benzoquinol <=> 5-Methoxy-2-methyl-3-(all-trans-polyprenyl)benzene-1,4-diol. S-Adenosyl-L-methionine + 2-Methoxy-6-all-trans-polyprenyl-1,4-benzoquinol <=> S-Adenosyl-L-homocysteine + 5-Methoxy-2-methyl-3-(all-trans-polyprenyl)benzene-1,4-diol (R09737, EC 2.1.1.201). Catalysed by demethylmenaquinone methyltransferase / 2-methoxy-6-polyprenyl-1,4-benzoquinol methylase: GS3922_04990.
- D-Xylulose <=> D-Xylulose 5-phosphate. ATP + D-Xylulose <=> ADP + D-Xylulose 5-phosphate (R01639, EC 2.7.1.17). Catalysed by xylulokinase: GS3922_07150.
- trans-3-Hydroxycinnamate <=> trans-2,3-Dihydroxycinnamate. trans-3-Hydroxycinnamate + Oxygen + NADH + H+ <=> trans-2,3-Dihydroxycinnamate + H2O + NAD+ (R06787, EC 1.14.13.127). Catalysed by 3-(3-hydroxy-phenyl)propionate hydroxylase: GS3922_09215.
- Phenylacetyl-CoA <=> 2-(1,2-Epoxy-1,2-dihydrophenyl)acetyl-CoA. Phenylacetyl-CoA + Oxygen + NADPH + H+ <=> 2-(1,2-Epoxy-1,2-dihydrophenyl)acetyl-CoA + H2O + NADP+ (R09838, EC 1.14.13.149). Catalysed by ring-1,2-phenylacetyl-CoA epoxidase subunit PaaA: GS3922_06635; ring-1,2-phenylacetyl-CoA epoxidase subunit PaaC: GS3922_06650.
- 2-(1,2-Epoxy-1,2-dihydrophenyl)acetyl-CoA <=> 2-Oxepin-2(3H)-ylideneacetyl-CoA (R09837, EC 5.3.3.18). Catalysed by 2-(1,2-epoxy-1,2-dihydrophenyl)acetyl-CoA isomerase: GS3922_08180.
- 3-Oxo-5,6-dehydrosuberyl-CoA <=> 5-Carboxy-2-pentenoyl-CoA. 3-Oxo-5,6-dehydrosuberyl-CoA + CoA <=> 5-Carboxy-2-pentenoyl-CoA + Acetyl-CoA (R09839, EC 2.3.1.223). Catalysed by 2-(1,2-epoxy-1,2-dihydrophenyl)acetyl-CoA isomerase: GS3922_08180.
- (3S)-3-Hydroxyadipyl-CoA <=> 3-Oxoadipyl-CoA. (3S)-3-Hydroxyadipyl-CoA + NAD+ <=> 3-Oxoadipyl-CoA + NADH + H+ (R06941, EC 1.1.1.157). Catalysed by 3-hydroxybutyryl-CoA dehydrogenase: GS3922_06535, GS3922_09260, GS3922_09915, GS3922_16295.
- 3-Oxoadipyl-CoA <=> Succinyl-CoA. Succinyl-CoA + Acetyl-CoA <=> CoA + 3-Oxoadipyl-CoA (R00829, EC 2.3.1.16). Catalysed by acetyl-CoA acyltransferase: GS3922_01160, GS3922_02365, GS3922_09910.
- L-Formylkynurenine <=> L-Kynurenine. L-Formylkynurenine + H2O <=> Formate + L-Kynurenine (R01959, EC 3.5.1.9). Catalysed by arylformamidase: GS3922_04400.
- Oxaloacetate <=> L-Aspartate. L-Aspartate + 2-Oxoglutarate <=> Oxaloacetate + L-Glutamate (R00355, EC 2.6.1.1). Catalysed by aspartate aminotransferase: GS3922_05175.
- Anthraniloyl-CoA <=> 2-Methylquinolin-4-ol. Anthraniloyl-CoA + 2 Malonyl-CoA <=> 2-Methylquinolin-4-ol + 3 CO2 + 3 CoA (R12049, EC 2.3.1.-). Catalysed by acyl carrier protein: GS3922_10565.
- Indoleglycerol phosphate <=> Indole. Indoleglycerol phosphate <=> Indole + D-Glyceraldehyde 3-phosphate (R02340, EC 4.2.1.20). Catalysed by tryptophan synthase alpha chain: GS3922_05050; tryptophan synthase beta chain: GS3922_05045.
- 2,3,4,5-Tetrahydrodipicolinate <=> LL-2,6-Diaminoheptanedioate. LL-2,6-Diaminoheptanedioate + 2-Oxoglutarate <=> 2,3,4,5-Tetrahydrodipicolinate + L-Glutamate + H2O (R07613, EC 2.6.1.83). Catalysed by LL-diaminopimelate aminotransferase: GS3922_07610, GS3922_13770.
- Acetate <=> Acetyl-CoA. ATP + Acetate + CoA <=> AMP + Diphosphate + Acetyl-CoA (R00235, EC 6.2.1.1). Catalysed by acetyl-CoA synthetase: GS3922_02215, GS3922_02280.
- 5,10-Methylenetetrahydrofolate <=> 5-Methyltetrahydrofolate. 5-Methyltetrahydrofolate + NAD+ <=> 5,10-Methylenetetrahydrofolate + NADH + H+ (R07168, EC 1.5.1.54). Catalysed by methionine synthase / methylenetetrahydrofolate reductase (NADH): GS3922_12360.
- 2-Oxo-3-hydroxy-4-phosphobutanoate <=> O-Phospho-4-hydroxy-L-threonine. O-Phospho-4-hydroxy-L-threonine + 2-Oxoglutarate <=> 2-Oxo-3-hydroxy-4-phosphobutanoate + L-Glutamate (R05085, EC 2.6.1.52). Catalysed by phosphoserine aminotransferase: GS3922_12765.
- 2-[(L-Alanin-3-ylcarbamoyl)methyl]-2-hydroxybutanedioate <=> 2-[(2-Aminoethylcarbamoyl)methyl]-2-hydroxybutanedioate. 2-[(L-Alanin-3-ylcarbamoyl)methyl]-2-hydroxybutanedioate <=> 2-[(2-Aminoethylcarbamoyl)methyl]-2-hydroxybutanedioate + CO2 (R12309, EC 4.1.1.117). Catalysed by 2-[(L-alanin-3-ylcarbamoyl)methyl]-2-hydroxybutanedioate decarboxylase: GS3922_13805.
- Thiamin monophosphate <=> Thiamine. Thiamin monophosphate + H2O <=> Thiamine + Orthophosphate (R02135, EC 3.1.3.100). Catalysed by ribosome biogenesis GTPase / thiamine phosphate phosphatase: GS3922_10645.
- Thiamine <=> Thiamin diphosphate. ATP + Thiamine <=> AMP + Thiamin diphosphate (R00619, EC 2.7.6.2). Catalysed by thiamine pyrophosphokinase: GS3922_10635.
- 2-trans,6-trans-Farnesal <=> Farnesoic acid. 2-trans,6-trans-Farnesal + NAD+ + H2O <=> Farnesoic acid + NADH + H+ (R08146, EC 1.2.1.3). Catalysed by aldehyde dehydrogenase (NAD+): GS3922_14685.
- 3-Ureidopropionate <=> beta-Alanine. 3-Ureidopropionate + H2O <=> beta-Alanine + CO2 + Ammonia (R00905, EC 3.5.1.6). Catalysed by beta-ureidopropionase / N-carbamoyl-L-amino-acid hydrolase: GS3922_00025, GS3922_16885.
- (R)-3-Ureidoisobutyrate <=> (R)-3-Amino-2-methylpropanoate. (R)-3-Ureidoisobutyrate + H2O <=> (R)-3-Amino-2-methylpropanoate + CO2 + Ammonia (R04666, EC 3.5.1.6). Catalysed by beta-ureidopropionase / N-carbamoyl-L-amino-acid hydrolase: GS3922_00025, GS3922_16885.
- L-Threonine <=> 2-Oxobutanoate. L-Threonine <=> 2-Oxobutanoate + Ammonia (R00996, EC 4.3.1.19). Catalysed by threonine dehydratase: GS3922_07640, GS3922_08620.
- 7,8-Dihydroneopterin 3'-triphosphate <=> 6-Pyruvoyltetrahydropterin. 7,8-Dihydroneopterin 3'-triphosphate <=> 6-Pyruvoyltetrahydropterin + Triphosphate (R04286, EC 4.2.3.12). Catalysed by 6-pyruvoyltetrahydropterin/6-carboxytetrahydropterin synthase: GS3922_11485.
- Ammonia <=> L-Glutamine. ATP + L-Glutamate + Ammonia <=> ADP + Orthophosphate + L-Glutamine (R00253, EC 6.3.1.2). Catalysed by glutamine synthetase: GS3922_08390, GS3922_09875.
- (2R)-O-Phospho-3-sulfolactate <=> (2R)-3-Sulfolactate. (2R)-O-Phospho-3-sulfolactate + H2O <=> (2R)-3-Sulfolactate + Orthophosphate (R05789, EC 3.1.3.71). Catalysed by 2-phosphosulfolactate phosphatase: GS3922_11325.
- (2R)-3-Sulfolactate <=> 3-Sulfopyruvate. (2R)-3-Sulfolactate + NAD+ <=> 3-Sulfopyruvate + NADH + H+ (R07136, EC 1.1.1.37). Catalysed by malate dehydrogenase: GS3922_02545.
- L-Arginine <=> L-Ornithine + Urea. L-Arginine + H2O <=> L-Ornithine + Urea (R00551, EC 3.5.3.1). Catalysed by arginase: GS3922_14840.
- L-Tyrosine <=> 3-(4-Hydroxyphenyl)pyruvate. L-Tyrosine + H2O + Oxygen <=> 3-(4-Hydroxyphenyl)pyruvate + Ammonia + Hydrogen peroxide (R00729, EC 1.4.3.2). Catalysed by L-amino-acid oxidase: GS3922_14215.
- Propanoyl-CoA <=> Propenoyl-CoA. Electron-transferring flavoprotein + Propanoyl-CoA <=> Reduced electron-transferring flavoprotein + Propenoyl-CoA (R04432, EC 1.3.8.1). Catalysed by butyryl-CoA dehydrogenase: GS3922_16305.
- 3-Oxopropanoate <=> Acetyl-CoA. 3-Oxopropanoate + CoA + NAD+ <=> Acetyl-CoA + CO2 + NADH + H+ (R00705, EC 1.2.1.18, 1.2.1.27). Catalysed by malonate-semialdehyde dehydrogenase (acetylating) / methylmalonate-semialdehyde dehydrogenase: GS3922_06865, GS3922_07125.
- 3-Oxopropanoate <=> Acetyl-CoA. 3-Oxopropanoate + CoA + NADP+ <=> Acetyl-CoA + CO2 + NADPH + H+ (R00706, EC 1.2.1.18). Catalysed by malonate-semialdehyde dehydrogenase (acetylating) / methylmalonate-semialdehyde dehydrogenase: GS3922_06865, GS3922_07125.
- O-Phospho-L-homoserine <=> L-Threonine. O-Phospho-L-homoserine + H2O <=> L-Threonine + Orthophosphate (R01466, EC 4.2.3.1). Catalysed by threonine synthase: GS3922_01380, GS3922_07700.
- Acetoacetate <=> (R)-3-Hydroxybutanoate. (R)-3-Hydroxybutanoate + NAD+ <=> Acetoacetate + NADH + H+ (R01361, EC 1.1.1.30). Catalysed by 3-hydroxybutyrate dehydrogenase: GS3922_06760, GS3922_06810.
- L-Serine <=> Pyruvate. L-Serine <=> Pyruvate + Ammonia (R00220, EC 4.3.1.17, 4.3.1.19). Catalysed by L-serine dehydratase: GS3922_10605, GS3922_10610; threonine dehydratase: GS3922_07640, GS3922_08620.
- 3-Aminopropanal <=> beta-Alanine. 3-Aminopropanal + NAD+ + H2O <=> beta-Alanine + NADH + H+ (R00904, EC 1.2.1.3). Catalysed by aldehyde dehydrogenase (NAD+): GS3922_14685.
- 8-Amino-7-(carboxyamino)nonanoate <=> Dethiobiotin. 8-Amino-7-(carboxyamino)nonanoate + ATP <=> Dethiobiotin + ADP + Orthophosphate (R12934, EC 6.3.3.3). Catalysed by dethiobiotin synthetase: GS3922_01115.
- Decaprenol phosphate + UDP-N-acetyl-D-glucosamine <=> GlcNAc-pyrophosphoryldecaprenol. UDP-N-acetyl-D-glucosamine + Decaprenol phosphate <=> UMP + GlcNAc-pyrophosphoryldecaprenol (R12075, EC 2.7.8.35). Catalysed by UDP-GlcNAc:undecaprenyl-phosphate/decaprenyl-phosphate GlcNAc-1-phosphate transferase: GS3922_00475.
- 1D-myo-Inositol 3-phosphate <=> myo-Inositol. 1D-myo-Inositol 3-phosphate + H2O <=> myo-Inositol + Orthophosphate (R01187, EC 3.1.3.25). Catalysed by myo-inositol-1(or 4)-monophosphatase: GS3922_11135.
- 1-Acyl-sn-glycerol 3-phosphate <=> Phosphatidate. Phosphatidate + CoA <=> 1-Acyl-sn-glycerol 3-phosphate + Acyl-CoA (R02241, EC 2.3.1.51). Catalysed by 1-acyl-sn-glycerol-3-phosphate acyltransferase: GS3922_04920.
- [Lipoyl-carrier protein E2]-N6-octanoyl-L-lysine <=> Enzyme N6-(dihydrolipoyl)lysine. [Lipoyl-carrier protein E2]-N6-octanoyl-L-lysine + [Fe-S] cluster scaffold protein carrying a [4Fe-4S]2+ cluster + 2 S-Adenosyl-L-methionine + 2 Reduced [2Fe-2S] ferredoxin + 8 H+ <=> Enzyme N6-(dihydrolipoyl)lysine + [Fe-S] cluster scaffold protein + 2 Hydrogen sulfide + 4 Fe2+ + 2 L-Methionine + 2 5'-Deoxyadenosine + 2 Oxidized [2Fe-2S] ferredoxin (R12423, EC 2.8.1.8). Catalysed by lipoyl synthase: GS3922_01325.
- 2,5-Dioxopentanoate <=> 2-Oxoglutarate. 2,5-Dioxopentanoate + NADP+ + H2O <=> 2-Oxoglutarate + NADPH + H+ (R00264, EC 1.2.1.3). Catalysed by aldehyde dehydrogenase (NAD+): GS3922_14685.
- alpha-D-Glucose 6-phosphate <=> D-Glucose 1-phosphate. D-Glucose 1-phosphate <=> alpha-D-Glucose 6-phosphate (R00959, EC 5.4.2.2). Catalysed by phosphoglucomutase: GS3922_13010; phosphomannomutase / phosphoglucomutase: GS3922_13840.
- Fe-coproporphyrin III <=> Heme. Fe-coproporphyrin III + 2 S-Adenosyl-L-methionine <=> Heme + 2 CO2 + 2 5'-Deoxyadenosine + 2 L-Methionine (R12002, EC 1.3.98.6). Catalysed by AdoMet-dependent heme synthase: GS3922_12185.
- L-Arogenate <=> L-Phenylalanine. L-Arogenate <=> L-Phenylalanine + H2O + CO2 (R00691, EC 4.2.1.51). Catalysed by prephenate dehydratase: GS3922_03170.
- L-Glutamate 5-semialdehyde <=> L-Glutamate. L-Glutamate 5-semialdehyde + NADP+ + H2O <=> L-Glutamate + NADPH + H+ (R13148, EC 1.2.1.88). Catalysed by 1-pyrroline-5-carboxylate dehydrogenase: GS3922_14740.
- Nitrate <=> Nitrite. Nitrate + Hydroquinone <=> Nitrite + Quinone + H2O (R09497, EC 1.7.5.1). Catalysed by nitrate reductase / nitrite oxidoreductase, alpha subunit: narZ; nitrate reductase / nitrite oxidoreductase, beta subunit: narH; nitrate reductase gamma subunit: GS3922_07375, GS3922_12125.
- Hexadecanoic acid <=> Palmitoyl-CoA. ATP + Hexadecanoic acid + CoA <=> AMP + Palmitoyl-CoA + Diphosphate (R01280, EC 6.2.1.3). Catalysed by long-chain-fatty-acid---CoA ligase: GS3922_02335, GS3922_02755, GS3922_06235, GS3922_11340, GS3922_12675.
- Ubiquinone + NADH + H+ => Ubiquinol + NAD+. Ubiquinone + NADH + H+ + 4 H+ <=> Ubiquinol + NAD+ + 4 H+ (R11945, EC 7.1.1.2). Catalysed by NADH-quinone oxidoreductase subunit A: GS3922_16485; NADH-quinone oxidoreductase subunit B: GS3922_16490; NADH-quinone oxidoreductase subunit C: GS3922_16495; NADH-quinone oxidoreductase subunit D: GS3922_16500; NADH-quinone oxidoreductase subunit H: GS3922_16505; NADH-quinone oxidoreductase subunit I: GS3922_16510; NADH-quinone oxidoreductase subunit J: GS3922_16515; NADH-quinone oxidoreductase subunit K: GS3922_16520; NADH-quinone oxidoreductase subunit L: GS3922_16525; NADH-quinone oxidoreductase subunit M: GS3922_16530; NADH-quinone oxidoreductase subunit N: GS3922_16535.
- D-Ribose 5-phosphate <=> 5-Phospho-alpha-D-ribose 1-diphosphate. ATP + D-Ribose 5-phosphate <=> AMP + 5-Phospho-alpha-D-ribose 1-diphosphate (R01049, EC 2.7.6.1). Catalysed by ribose-phosphate pyrophosphokinase: GS3922_15485.
- D-Ribose 5-phosphate + D-Glyceraldehyde 3-phosphate + L-Glutamine <=> Pyridoxal phosphate. D-Ribose 5-phosphate + D-Glyceraldehyde 3-phosphate + L-Glutamine <=> Pyridoxal phosphate + L-Glutamate + 3 H2O + Orthophosphate (R10089, EC 4.3.3.6). Catalysed by pyridoxal 5'-phosphate synthase pdxS subunit: GS3922_15685; pyridoxal 5'-phosphate synthase pdxT subunit: GS3922_15680.
- 2-Oxoadipate <=> Glutaryl-CoA. 2-Oxoadipate + CoA + NAD+ <=> Glutaryl-CoA + CO2 + NADH + H+ (R01933, EC 1.2.1.-). Catalysed by dihydrolipoyl dehydrogenase: GS3922_04260, GS3922_11175; 2-oxoglutarate dehydrogenase E2 component (dihydrolipoamide succinyltransferase): GS3922_11380.
- Malonyl-[acyl-carrier protein] + Hexadecanoyl-[acp] <=> 3-Oxostearoyl-[acp]. Hexadecanoyl-[acp] + Malonyl-[acyl-carrier protein] <=> 3-Oxostearoyl-[acp] + Acyl-carrier protein + CO2 (R07762, EC 2.3.1.179). Catalysed by 3-oxoacyl-[acyl-carrier-protein] synthase II: GS3922_05740.

This pathway is Metabolic pathways - Geobacillus subterraneus.
KEGG pathway gsr01100
